Steroid degradation - Burkholderia pseudomallei BPC006
KEGG pathway bpq00984
Organism: Burkholderia pseudomallei BPC006 (Prokaryotes > Bacteria > Betaproteobacteria > Burkholderia)
Genes are placed on KEGG's reference pathway by orthology. The organism may not use every step.
Only part of this genome's gene assignments is listed here.
Class: Metabolism > Xenobiotics biodegradation and metabolism

Reactions
* Cholesterol => Cholest-4-en-3-one. Cholesterol + Oxygen <=> Cholest-4-en-3-one + Hydrogen peroxide (R01459, EC 1.1.3.6). Catalysed by cholesterol oxidase: BPC006_II3022.
* 3-[(3aS,4S,5R,7aS)-5-Hydroxy-7a-methyl-1-oxooctahydro-1H-inden-4-yl]-3-oxopropanoyl-CoA => Acetyl-CoA + (3aS,4S,5R,7aS)-5-Hydroxy-7a-methyl-1-oxooctahydro-1H-indene-4-carboxyl-CoA. 3-[(3aS,4S,5R,7aS)-5-Hydroxy-7a-methyl-1-oxooctahydro-1H-inden-4-yl]-3-oxopropanoyl-CoA + CoA <=> (3aS,4S,5R,7aS)-5-Hydroxy-7a-methyl-1-oxooctahydro-1H-indene-4-carboxyl-CoA + Acetyl-CoA (R13479, EC 2.3.1.16). Catalysed by acetyl-CoA acyltransferase: BPC006_I0684.
* 9-Carboxy-6-methyl-3,7-dioxononanoyl-CoA => Acetyl-CoA + 7-Carboxy-4-methyl-5-oxoheptanoyl-CoA. 9-Carboxy-6-methyl-3,7-dioxononanoyl-CoA + CoA <=> 7-Carboxy-4-methyl-5-oxoheptanoyl-CoA + Acetyl-CoA (R13483, EC 2.3.1.16). Catalysed by acetyl-CoA acyltransferase: BPC006_I0684.
* (25R)-3-Oxocholest-4-en-26-oyl-CoA <=> (25S)-3-Oxocholest-4-en-26-oyl-CoA (R13462, EC 5.1.99.4). Catalysed by alpha-methylacyl-CoA racemase: BPC006_I0074.
* 3,24-Dioxocholest-4-en-26-oyl-CoA => Propanoyl-CoA + 3-Oxochol-4-en-24-oyl-CoA. 3,24-Dioxocholest-4-en-26-oyl-CoA + CoA <=> 3-Oxochol-4-en-24-oyl-CoA + Propanoyl-CoA (R13467, EC 2.3.1.16). Catalysed by acetyl-CoA acyltransferase: BPC006_I0684.
* 3,22-Dioxochol-4-en-24-oyl-CoA => Acetyl-CoA + 3-Oxopregnene-20-carboxyl-CoA. 3,22-Dioxochol-4-en-24-oyl-CoA + CoA <=> 3-Oxopregnene-20-carboxyl-CoA + Acetyl-CoA (R13471, EC 2.3.1.16). Catalysed by acetyl-CoA acyltransferase: BPC006_I0684.
